Pathway: Carbon metabolism - Agrobacterium cucumeris
KEGG pathway acuc01200
Organism: Agrobacterium cucumeris (Prokaryotes > Bacteria > Alphaproteobacteria > Agrobacterium)
Derived from the reference map by orthology, which does not show that the pathway is active here.
Class: Pathway map

## Pentose phosphate pathway (Pentose phosphate cycle) (module M00004, complete in this genome)
Step 1: beta-D-Glucose 6-phosphate => D-Glucono-1,5-lactone 6-phosphate. beta-D-Glucose 6-phosphate + NADP+ <=> D-Glucono-1,5-lactone 6-phosphate + NADPH + H+ (R02736, EC 1.1.1.363, 1.1.1.49). Catalysed by glucose-6-phosphate 1-dehydrogenase: zwf (KZ699_01525). Alternatively: beta-D-Glucose 6-phosphate + NAD+ <=> D-Glucono-1,5-lactone 6-phosphate + NADH + H+ (R10907, EC 1.1.1.363). Catalysed by glucose-6-phosphate 1-dehydrogenase: zwf.
Step 2: D-Glucono-1,5-lactone 6-phosphate => 6-Phospho-D-gluconate. D-Glucono-1,5-lactone 6-phosphate + H2O <=> 6-Phospho-D-gluconate (R02035, EC 3.1.1.31). Catalysed by 6-phosphogluconolactonase: pgl (KZ699_01520).
Step 3: 6-Phospho-D-gluconate => D-Ribulose 5-phosphate. 6-Phospho-D-gluconate + NADP+ <=> D-Ribulose 5-phosphate + CO2 + NADPH + H+ (R01528, EC 1.1.1.44). Catalysed by 6-phosphogluconate dehydrogenase: gndA (KZ699_06125). Alternatively: 6-Phospho-D-gluconate + NAD+ <=> D-Ribulose 5-phosphate + CO2 + NADH + H+ (R10221, EC 1.1.1.343). Catalysed by 6-phosphogluconate dehydrogenase: gndA.
Step 4: D-Ribulose 5-phosphate <=> D-Xylulose 5-phosphate (R01529, EC 5.1.3.1). Catalysed by ribulose-phosphate 3-epimerase: rpe (KZ699_07765).
Step 5: From the product of step 3: D-Ribulose 5-phosphate <=> D-Ribose 5-phosphate. D-Ribose 5-phosphate <=> D-Ribulose 5-phosphate (R01056, EC 5.3.1.6). Catalysed by ribose 5-phosphate isomerase A: rpiA (KZ699_06495).
Step 6: D-Ribose 5-phosphate + D-Xylulose 5-phosphate <=> Sedoheptulose 7-phosphate + D-Glyceraldehyde 3-phosphate. Sedoheptulose 7-phosphate + D-Glyceraldehyde 3-phosphate <=> D-Ribose 5-phosphate + D-Xylulose 5-phosphate (R01641, EC 2.2.1.1). Catalysed by transketolase: KZ699_08065, KZ699_08070, tkt (KZ699_18535).
Step 7: Sedoheptulose 7-phosphate + D-Glyceraldehyde 3-phosphate <=> D-Erythrose 4-phosphate + D-Fructose 6-phosphate (R08575, EC 2.2.1.2). Catalysed by transaldolase: tal (KZ699_15725).
Step 8: D-Erythrose 4-phosphate + D-Xylulose 5-phosphate <=> D-Fructose 6-phosphate + D-Glyceraldehyde 3-phosphate. D-Fructose 6-phosphate + D-Glyceraldehyde 3-phosphate <=> D-Erythrose 4-phosphate + D-Xylulose 5-phosphate (R01067, EC 2.2.1.1). Catalysed by transketolase: KZ699_08065, KZ699_08070, tkt.
Step 9: D-Fructose 6-phosphate <=> alpha-D-Glucose 6-phosphate. alpha-D-Glucose 6-phosphate <=> D-Fructose 6-phosphate (R13199, EC 5.3.1.9). Catalysed by glucose-6-phosphate isomerase: pgi (KZ699_00390).
Step 10: alpha-D-Glucose 6-phosphate <=> beta-D-Glucose 6-phosphate (R02739, EC 5.3.1.9). Catalysed by glucose-6-phosphate isomerase: pgi.

## Citrate cycle (TCA cycle, Krebs cycle) (module M00009, complete in this genome)
Step 1: Acetyl-CoA + Oxaloacetate <=> Citrate. Citrate + CoA <=> Acetyl-CoA + H2O + Oxaloacetate (R00351, EC 2.3.3.1). Catalysed by citrate synthase: gltA (KZ699_05515).
Step 2: Citrate => Isocitrate. Citrate <=> cis-Aconitate + H2O (R01325, EC 4.2.1.3). Catalysed by aconitate hydratase: acnA (KZ699_12040), acnA (KZ699_20235); aconitate hydratase 2 / 2-methylisocitrate dehydratase: KZ699_14585. Then: Isocitrate <=> cis-Aconitate + H2O (R01900, EC 4.2.1.3). Catalysed by aconitate hydratase: acnA; aconitate hydratase 2 / 2-methylisocitrate dehydratase: KZ699_14585. Alternatively: Citrate <=> Isocitrate (R01324, EC 4.2.1.3). Catalysed by aconitate hydratase: acnA; aconitate hydratase 2 / 2-methylisocitrate dehydratase: KZ699_14585.
Step 3: Isocitrate => 2-Oxoglutarate. Isocitrate + NADP+ <=> Oxalosuccinate + NADPH + H+ (R01899, EC 1.1.1.42). Catalysed by isocitrate dehydrogenase: KZ699_07920. Then: Oxalosuccinate <=> 2-Oxoglutarate + CO2 (R00268, EC 1.1.1.42). Catalysed by isocitrate dehydrogenase: KZ699_07920. Alternatively: Isocitrate + NADP+ <=> 2-Oxoglutarate + CO2 + NADPH + H+ (R00267, EC 1.1.1.42). Catalysed by isocitrate dehydrogenase: KZ699_07920.
Step 4: 2-Oxoglutarate + Enzyme N6-(lipoyl)lysine => [Dihydrolipoyllysine-residue succinyltransferase] S-succinyldihydrolipoyllysine. 2-Oxoglutarate + Thiamin diphosphate <=> 3-Carboxy-1-hydroxypropyl-ThPP + CO2 (R00621, EC 1.2.4.2). Catalysed by 2-oxoglutarate dehydrogenase E1 component: KZ699_11785. Then: 3-Carboxy-1-hydroxypropyl-ThPP + Enzyme N6-(lipoyl)lysine <=> [Dihydrolipoyllysine-residue succinyltransferase] S-succinyldihydrolipoyllysine + Thiamin diphosphate (R03316, EC 1.2.4.2). Catalysed by 2-oxoglutarate dehydrogenase E1 component: KZ699_11785. Alternatively: 2-Oxoglutarate + Enzyme N6-(lipoyl)lysine <=> [Dihydrolipoyllysine-residue succinyltransferase] S-succinyldihydrolipoyllysine + CO2 (R01700, EC 1.2.4.2). Catalysed by 2-oxoglutarate dehydrogenase E1 component: KZ699_11785.
Step 5: [Dihydrolipoyllysine-residue succinyltransferase] S-succinyldihydrolipoyllysine => Succinyl-CoA + Enzyme N6-(dihydrolipoyl)lysine. Succinyl-CoA + Enzyme N6-(dihydrolipoyl)lysine <=> CoA + [Dihydrolipoyllysine-residue succinyltransferase] S-succinyldihydrolipoyllysine (R02570, EC 2.3.1.61). Catalysed by 2-oxoglutarate dehydrogenase E2 component (dihydrolipoamide succinyltransferase): odhB (KZ699_11780).
Step 6: Enzyme N6-(dihydrolipoyl)lysine => Enzyme N6-(lipoyl)lysine. Enzyme N6-(dihydrolipoyl)lysine + NAD+ <=> Enzyme N6-(lipoyl)lysine + NADH + H+ (R07618, EC 1.8.1.4). Catalysed by dihydrolipoyl dehydrogenase: lpdA (KZ699_05580), lpdA (KZ699_11765).
Step 7: Succinyl-CoA <=> Succinate. ATP + Succinate + CoA <=> ADP + Orthophosphate + Succinyl-CoA (R00405, EC 6.2.1.5). Catalysed by succinyl-CoA synthetase alpha subunit: sucD (KZ699_11790); succinyl-CoA synthetase beta subunit: sucC (KZ699_11795). Alternatively: Succinyl-CoA + Acetate <=> Acetyl-CoA + Succinate (R10343, EC 2.8.3.18). Catalysed by succinyl-CoA:acetate CoA-transferase: KZ699_00350.
Step 8: Succinate <=> Fumarate. Quinone + Succinate <=> Hydroquinone + Fumarate (R02164, EC 1.3.5.1). Catalysed by succinate dehydrogenase flavoprotein subunit: sdhA (KZ699_11825); succinate dehydrogenase iron-sulfur subunit: KZ699_11815; succinate dehydrogenase cytochrome b subunit: sdhC (KZ699_11835); succinate dehydrogenase membrane anchor subunit: sdhD (KZ699_11830).
Step 9: Fumarate <=> (S)-Malate. (S)-Malate <=> Fumarate + H2O (R01082, EC 4.2.1.2). Catalysed by fumarate hydratase, class II: fumC (KZ699_06515).
Step 10: (S)-Malate => Oxaloacetate. (S)-Malate + NAD+ <=> Oxaloacetate + NADH + H+ (R00342, EC 1.1.1.37). Catalysed by malate dehydrogenase: mdh (KZ699_11800). Alternatively: (S)-Malate + Quinone <=> Oxaloacetate + Hydroquinone (R00361, EC 1.1.5.4). Catalysed by malate dehydrogenase (quinone): mqo (KZ699_02665).

## Glycolysis, core module involving three-carbon compounds (module M00002, complete in this genome)
Step 1: Glycerone phosphate <=> D-Glyceraldehyde 3-phosphate. D-Glyceraldehyde 3-phosphate <=> Glycerone phosphate (R01015, EC 5.3.1.1). Catalysed by triosephosphate isomerase (TIM): tpiA (KZ699_06535), tpiA (KZ699_26075).
Step 2: D-Glyceraldehyde 3-phosphate <=> 3-Phospho-D-glyceroyl phosphate. D-Glyceraldehyde 3-phosphate + Orthophosphate + NAD+ <=> 3-Phospho-D-glyceroyl phosphate + NADH + H+ (R01061, EC 1.2.1.12). Catalysed by glyceraldehyde 3-phosphate dehydrogenase (phosphorylating): gap (KZ699_18540).
Step 3: 3-Phospho-D-glyceroyl phosphate <=> 3-Phospho-D-glycerate. ATP + 3-Phospho-D-glycerate <=> ADP + 3-Phospho-D-glyceroyl phosphate (R01512, EC 2.7.2.3). Catalysed by phosphoglycerate kinase: KZ699_18555.
Step 4: 3-Phospho-D-glycerate <=> 2-Phospho-D-glycerate. 2-Phospho-D-glycerate <=> 3-Phospho-D-glycerate (R01518, EC 5.4.2.11, 5.4.2.12). Catalysed by 2,3-bisphosphoglycerate-independent phosphoglycerate mutase: gpmI (KZ699_17480); 2,3-bisphosphoglycerate-dependent phosphoglycerate mutase: KZ699_10180.
Step 5: 2-Phospho-D-glycerate <=> Phosphoenolpyruvate. 2-Phospho-D-glycerate <=> Phosphoenolpyruvate + H2O (R00658, EC 4.2.1.11). Catalysed by enolase 1/2/3: eno (KZ699_05545), KZ699_25030.
Step 6: Phosphoenolpyruvate => Pyruvate. ATP + Pyruvate <=> ADP + Phosphoenolpyruvate (R00200, EC 2.7.1.40). Catalysed by pyruvate kinase: pyk (KZ699_18680), pyk (KZ699_24250).

## Glyoxylate cycle (module M00012, complete in this genome)
Step 1: Acetyl-CoA + Oxaloacetate <=> Citrate. Reaction R00351 (gltA), as in step 1 of module M00009.
Step 2: Citrate => cis-Aconitate. Reaction R01325 (acnA, KZ699_14585), as in step 2 of module M00009.
Step 3: cis-Aconitate => Isocitrate. Reaction R01900 (acnA, KZ699_14585), as in step 2 of module M00009.
Step 4: Isocitrate => Glyoxylate. Isocitrate <=> Succinate + Glyoxylate (R00479, EC 4.1.3.1). Catalysed by isocitrate/methylisocitrate lyase: aceA (KZ699_01560).
Step 5: Acetyl-CoA + Glyoxylate <=> (S)-Malate. (S)-Malate + CoA <=> Acetyl-CoA + H2O + Glyoxylate (R00472, EC 2.3.3.9). Catalysed by malate synthase: KZ699_13005.
Step 6: (S)-Malate <=> Oxaloacetate. Reaction R00342 (mdh), as in step 10 of module M00009.

## Entner-Doudoroff pathway, glucose-6P => glyceraldehyde-3P + pyruvate (module M00008, complete in this genome)
Step 1: beta-D-Glucose 6-phosphate => D-Glucono-1,5-lactone 6-phosphate. Reaction R02736 (zwf), as in step 1 of module M00004.
Step 2: D-Glucono-1,5-lactone 6-phosphate => 6-Phospho-D-gluconate. Reaction R02035 (pgl), as in step 2 of module M00004.
Step 3: 6-Phospho-D-gluconate => 2-Dehydro-3-deoxy-6-phospho-D-gluconate. 6-Phospho-D-gluconate <=> 2-Dehydro-3-deoxy-6-phospho-D-gluconate + H2O (R02036, EC 4.2.1.12). Catalysed by phosphogluconate dehydratase: edd (KZ699_01515).
Step 4: 2-Dehydro-3-deoxy-6-phospho-D-gluconate <=> D-Glyceraldehyde 3-phosphate + Pyruvate (R05605, EC 4.1.2.14). Catalysed by 2-dehydro-3-deoxyphosphogluconate aldolase / (4S)-4-hydroxy-2-oxoglutarate aldolase: KZ699_22475.

## Glycine cleavage system (module M00621, complete in this genome)
Step 1: Glycine + Lipoylprotein <=> [Protein]-S8-aminomethyldihydrolipoyllysine + CO2 (R03425, EC 1.4.4.2). Catalysed by glycine cleavage system P protein (glycine dehydrogenase): gcvP (KZ699_05725).
Step 2: [Protein]-S8-aminomethyldihydrolipoyllysine + Tetrahydrofolate <=> Dihydrolipoylprotein + 5,10-Methylenetetrahydrofolate + Ammonia (R04125, EC 2.1.2.10). Catalysed by glycine cleavage system T protein (aminomethyltransferase): gcvT (KZ699_05735).
Step 3: Dihydrolipoylprotein => Lipoylprotein. Dihydrolipoylprotein + NAD+ <=> Lipoylprotein + NADH + H+ (R03815, EC 1.8.1.4). Catalysed by dihydrolipoyl dehydrogenase: lpdA.
Step 4: From the substrate of step 2: Glycine + Tetrahydrofolate => Ammonia + 5,10-Methylenetetrahydrofolate. Glycine + Tetrahydrofolate + NAD+ <=> 5,10-Methylenetetrahydrofolate + Ammonia + CO2 + NADH + H+ (R01221, EC 1.4.1.27). Catalysed by glycine cleavage system P protein (glycine dehydrogenase): gcvP; dihydrolipoyl dehydrogenase: lpdA; glycine cleavage system T protein (aminomethyltransferase): gcvT; glycine cleavage system H protein: gcvH (KZ699_05730).

## Serine biosynthesis, glycerate-3P => serine (module M00020, complete in this genome)
Step 1: 3-Phospho-D-glycerate => 3-Phosphonooxypyruvate. 3-Phospho-D-glycerate + NAD+ <=> 3-Phosphonooxypyruvate + NADH + H+ (R01513, EC 1.1.1.95). Catalysed by D-3-phosphoglycerate dehydrogenase / 2-oxoglutarate reductase: KZ699_18290, serA (KZ699_18380).
Step 2: 3-Phosphonooxypyruvate => O-Phospho-L-serine. O-Phospho-L-serine + 2-Oxoglutarate <=> 3-Phosphonooxypyruvate + L-Glutamate (R04173, EC 2.6.1.52). Catalysed by phosphoserine aminotransferase: KZ699_18385.
Step 3: O-Phospho-L-serine => L-Serine. O-Phospho-L-serine + H2O <=> L-Serine + Orthophosphate (R00582, EC 3.1.3.3). Catalysed by phosphoserine phosphatase: serB (KZ699_08695).

## Propanoyl-CoA metabolism, propanoyl-CoA => succinyl-CoA (module M00741, complete in this genome)
Step 1: Propanoyl-CoA => (S)-Methylmalonyl-CoA. ATP + Propanoyl-CoA + HCO3- <=> ADP + Orthophosphate + (S)-Methylmalonyl-CoA (R01859, EC 6.4.1.3). Catalysed by propionyl-CoA carboxylase alpha subunit: KZ699_17970; propionyl-CoA carboxylase beta subunit: KZ699_17995; acetyl-CoA/propionyl-CoA/long-chain acyl-CoA carboxylase, biotin carboxylase, biotin carboxyl carrier protein: KZ699_19750.
Step 2: (S)-Methylmalonyl-CoA => (R)-Methylmalonyl-CoA. (R)-Methylmalonyl-CoA <=> (S)-Methylmalonyl-CoA (R02765, EC 5.1.99.1). Catalysed by methylmalonyl-CoA/ethylmalonyl-CoA epimerase: mce (KZ699_17960).
Step 3: (R)-Methylmalonyl-CoA <=> Succinyl-CoA (R00833, EC 5.4.99.2). Catalysed by methylmalonyl-CoA mutase: scpA (KZ699_17965).

## Cysteine biosynthesis, serine => cysteine (module M00021, complete in this genome)
Step 1: L-Serine => O-Acetyl-L-serine. L-Serine + Acetyl-CoA <=> O-Acetyl-L-serine + CoA (R00586, EC 2.3.1.30). Catalysed by serine O-acetyltransferase: cysE (KZ699_06310).
Step 2: O-Acetyl-L-serine + Hydrogen sulfide => L-Cysteine. O-Acetyl-L-serine + Hydrogen sulfide <=> L-Cysteine + Acetate (R00897, EC 2.5.1.47). Catalysed by cysteine synthase: KZ699_04685, cysK (KZ699_14280).

## CAM (Crassulacean acid metabolism), light (module M00169, complete in this genome)
Step 1: (S)-Malate <=> Pyruvate + CO2. (S)-Malate + NADP+ <=> Pyruvate + CO2 + NADPH + H+ (R00216, EC 1.1.1.40). Catalysed by malate dehydrogenase (oxaloacetate-decarboxylating)(NADP+): KZ699_06695, KZ699_16275.
Step 2: Pyruvate => Phosphoenolpyruvate. ATP + Pyruvate + Orthophosphate <=> AMP + Phosphoenolpyruvate + Diphosphate (R00206, EC 2.7.9.1). Catalysed by pyruvate, orthophosphate dikinase: ppdK (KZ699_02520).

## Reductive pentose phosphate cycle (Calvin cycle) (module M00165, partly present)
Step 1: CO2 + D-Ribulose 1,5-bisphosphate => 3-Phospho-D-glycerate. Reaction R00024. No gene is listed for this step.
Step 2: 3-Phospho-D-glycerate <=> 3-Phospho-D-glyceroyl phosphate. Reaction R01512 (KZ699_18555), as in step 3 of module M00002.
Step 3: 3-Phospho-D-glyceroyl phosphate <=> D-Glyceraldehyde 3-phosphate. Reaction R01061 (gap), as in step 2 of module M00002.
Step 4: D-Glyceraldehyde 3-phosphate <=> Glycerone phosphate. Reaction R01015 (tpiA), as in step 1 of module M00002.
Step 5: D-Glyceraldehyde 3-phosphate + Glycerone phosphate <=> D-Fructose 1,6-bisphosphate. D-Fructose 1,6-bisphosphate <=> Glycerone phosphate + D-Glyceraldehyde 3-phosphate (R01068, EC 4.1.2.13). Catalysed by fructose-bisphosphate aldolase, class I: KZ699_18560; fructose-bisphosphate aldolase, class II: fba (KZ699_26070).
Step 6: D-Fructose 1,6-bisphosphate => D-Fructose 6-phosphate. D-Fructose 1,6-bisphosphate + H2O <=> D-Fructose 6-phosphate + Orthophosphate (R00762, EC 3.1.3.11). Catalysed by fructose-1,6-bisphosphatase I: KZ699_26065.
Step 7: D-Fructose 6-phosphate + D-Glyceraldehyde 3-phosphate <=> D-Erythrose 4-phosphate + D-Xylulose 5-phosphate. Reaction R01067 (KZ699_08065, KZ699_08070, tkt), as in step 8 of module M00004.
Step 8: D-Erythrose 4-phosphate + Glycerone phosphate => Sedoheptulose 1,7-bisphosphate. Sedoheptulose 1,7-bisphosphate <=> Glycerone phosphate + D-Erythrose 4-phosphate (R01829, EC 4.1.2.13). Catalysed by fructose-bisphosphate aldolase, class I: KZ699_18560; fructose-bisphosphate aldolase, class II: fba.
Step 9: From the product of step 7: D-Erythrose 4-phosphate + D-Fructose 6-phosphate <=> Sedoheptulose 7-phosphate + D-Glyceraldehyde 3-phosphate. Reaction R08575 (tal), as in step 7 of module M00004.
Step 10: From the product of step 8: Sedoheptulose 1,7-bisphosphate => Sedoheptulose 7-phosphate. Reaction R01845. No gene is listed for this step.
Step 11: Sedoheptulose 7-phosphate + D-Glyceraldehyde 3-phosphate <=> D-Ribose 5-phosphate + D-Xylulose 5-phosphate. Reaction R01641 (KZ699_08065, KZ699_08070, tkt), as in step 6 of module M00004.
Step 12: D-Ribose 5-phosphate <=> D-Ribulose 5-phosphate. Reaction R01056 (rpiA), as in step 5 of module M00004.
Step 13: From the product of step 11: D-Xylulose 5-phosphate <=> D-Ribulose 5-phosphate. Reaction R01529 (rpe), as in step 4 of module M00004.
Step 14: D-Ribulose 5-phosphate => D-Ribulose 1,5-bisphosphate. Reaction R01523. No gene is listed for this step.

## Further reactions
* Acetyl-CoA => Malonyl-CoA. ATP + Acetyl-CoA + HCO3- <=> ADP + Orthophosphate + Malonyl-CoA (R00742, EC 6.4.1.2). Catalysed by acetyl-CoA carboxylase, biotin carboxylase subunit: accC (KZ699_05235), accC (KZ699_19365); acetyl-CoA carboxylase carboxyl transferase subunit alpha: KZ699_18220; acetyl-CoA carboxylase carboxyl transferase subunit beta: accD (KZ699_12870); acetyl-CoA carboxylase biotin carboxyl carrier protein: accB (KZ699_05240), accB (KZ699_19360); acetyl-CoA/propionyl-CoA/long-chain acyl-CoA carboxylase, biotin carboxylase, biotin carboxyl carrier protein: KZ699_19750.
* 3-Hydroxypropionyl-CoA => Propenoyl-CoA. 3-Hydroxypropionyl-CoA <=> Propenoyl-CoA + H2O (R03045, EC 4.2.1.17). Catalysed by 3-hydroxyacyl-CoA dehydrogenase / enoyl-CoA hydratase / 3-hydroxybutyryl-CoA epimerase: KZ699_01025.
* Crotonoyl-CoA <=> (S)-3-Hydroxybutanoyl-CoA. (S)-3-Hydroxybutanoyl-CoA <=> Crotonoyl-CoA + H2O (R03026, EC 4.2.1.17). Catalysed by 3-hydroxyacyl-CoA dehydrogenase / enoyl-CoA hydratase / 3-hydroxybutyryl-CoA epimerase: KZ699_01025.
* (S)-3-Hydroxybutanoyl-CoA <=> Acetoacetyl-CoA. (S)-3-Hydroxybutanoyl-CoA + NAD+ <=> Acetoacetyl-CoA + NADH + H+ (R01975, EC 1.1.1.35). Catalysed by 3-hydroxyacyl-CoA dehydrogenase / enoyl-CoA hydratase / 3-hydroxybutyryl-CoA epimerase: KZ699_01025.
* Acetoacetyl-CoA <=> Acetyl-CoA. 2 Acetyl-CoA <=> CoA + Acetoacetyl-CoA (R00238, EC 2.3.1.9). Catalysed by acetyl-CoA C-acetyltransferase: KZ699_01015, KZ699_12440, KZ699_17505.
* Acetoacetyl-CoA <=> (R)-3-Hydroxybutanoyl-CoA. (R)-3-Hydroxybutanoyl-CoA + NADP+ <=> Acetoacetyl-CoA + NADPH + H+ (R01977, EC 1.1.1.36). Catalysed by acetoacetyl-CoA reductase: phbB (KZ699_12445).
* (2S)-Ethylmalonyl-CoA <=> (2R)-Ethylmalonyl-CoA (R09979, EC 5.1.99.1). Catalysed by methylmalonyl-CoA/ethylmalonyl-CoA epimerase: mce.
* Pyruvate => Oxaloacetate. ATP + Pyruvate + HCO3- <=> ADP + Orthophosphate + Oxaloacetate (R00344, EC 6.4.1.1). Catalysed by pyruvate carboxylase: pyc (KZ699_12240), pyc (KZ699_25055).
* alpha-D-Glucose => alpha-D-Glucose 6-phosphate. ATP + alpha-D-Glucose <=> ADP + alpha-D-Glucose 6-phosphate (R01786, EC 2.7.1.2). Catalysed by glucokinase: KZ699_13655.
* Glycine => L-Serine. 5,10-Methylenetetrahydrofolate + Glycine + H2O <=> Tetrahydrofolate + L-Serine (R00945, EC 2.1.2.1). Catalysed by glycine hydroxymethyltransferase: KZ699_04480.
* D-Glycerate => 2-Phospho-D-glycerate. D-Glycerate + ATP <=> 2-Phospho-D-glycerate + ADP (R08572, EC 2.7.1.165). Catalysed by glycerate 2-kinase: KZ699_15375, KZ699_24245, KZ699_25025.
* Acetate => Acetyl-CoA. ATP + Acetate + CoA <=> AMP + Diphosphate + Acetyl-CoA (R00235, EC 6.2.1.1). Catalysed by acetyl-CoA synthetase: acs (KZ699_12325), acs (KZ699_26050).
* 10-Formyltetrahydrofolate => 5,10-Methenyltetrahydrofolate. 5,10-Methenyltetrahydrofolate + H2O <=> 10-Formyltetrahydrofolate + H+ (R01655, EC 3.5.4.9). Catalysed by methylenetetrahydrofolate dehydrogenase (NADP+) / methenyltetrahydrofolate cyclohydrolase: folD (KZ699_01470).
* 5,10-Methenyltetrahydrofolate => 5,10-Methylenetetrahydrofolate. 5,10-Methylenetetrahydrofolate + NADP+ <=> 5,10-Methenyltetrahydrofolate + NADPH (R01220, EC 1.5.1.5). Catalysed by methylenetetrahydrofolate dehydrogenase (NADP+) / methenyltetrahydrofolate cyclohydrolase: folD.
* 5,10-Methylenetetrahydrofolate => 5-Methyltetrahydrofolate. 5-Methyltetrahydrofolate + NAD+ <=> 5,10-Methylenetetrahydrofolate + NADH + H+ (R07168, EC 1.5.1.54). Catalysed by methylenetetrahydrofolate reductase (NADH): KZ699_07235, metF (KZ699_09090).
* Propanoyl-CoA => Propenoyl-CoA. Electron-transferring flavoprotein + Propanoyl-CoA <=> Reduced electron-transferring flavoprotein + Propenoyl-CoA (R04432, EC 1.3.8.1). Catalysed by butyryl-CoA dehydrogenase: KZ699_17500.
* 3-Oxopropanoate => Acetyl-CoA. 3-Oxopropanoate + CoA + NAD+ <=> Acetyl-CoA + CO2 + NADH + H+ (R00705, EC 1.2.1.18, 1.2.1.27). Catalysed by malonate-semialdehyde dehydrogenase (acetylating) / methylmalonate-semialdehyde dehydrogenase: KZ699_13755.
* 3-Oxopropanoate => Acetyl-CoA. 3-Oxopropanoate + CoA + NADP+ <=> Acetyl-CoA + CO2 + NADPH + H+ (R00706, EC 1.2.1.18). Catalysed by malonate-semialdehyde dehydrogenase (acetylating) / methylmalonate-semialdehyde dehydrogenase: KZ699_13755.
* 2-Dehydro-3-deoxy-D-gluconate => 2-Dehydro-3-deoxy-6-phospho-D-gluconate. ATP + 2-Dehydro-3-deoxy-D-gluconate <=> ADP + 2-Dehydro-3-deoxy-6-phospho-D-gluconate (R01541, EC 2.7.1.45). Catalysed by 2-dehydro-3-deoxygluconokinase: KZ699_09935.
* Oxaloacetate => Phosphoenolpyruvate. ATP + Oxaloacetate <=> ADP + Phosphoenolpyruvate + CO2 (R00341, EC 4.1.1.49). Catalysed by phosphoenolpyruvate carboxykinase (ATP): KZ699_12940.
* D-Ribose 5-phosphate <=> 5-Phospho-alpha-D-ribose 1-diphosphate. ATP + D-Ribose 5-phosphate <=> AMP + 5-Phospho-alpha-D-ribose 1-diphosphate (R01049, EC 2.7.6.1). Catalysed by ribose-phosphate pyrophosphokinase: KZ699_09530.
* 2-Oxoglutarate <=> L-Glutamate. L-Glutamate + NADP+ + H2O <=> 2-Oxoglutarate + Ammonia + NADPH + H+ (R00248, EC 1.4.1.3). Catalysed by glutamate dehydrogenase (NAD(P)+): KZ699_25045.
* (Z)-But-2-ene-1,2,3-tricarboxylate <=> (2S,3R)-3-Hydroxybutane-1,2,3-tricarboxylate. (2S,3R)-3-Hydroxybutane-1,2,3-tricarboxylate <=> (Z)-But-2-ene-1,2,3-tricarboxylate + H2O (R04425, EC 4.2.1.99). Catalysed by aconitate hydratase 2 / 2-methylisocitrate dehydratase: KZ699_14585; aconitate hydratase A / 2-methylisocitrate dehydratase: acnA.
* Pyruvate => Acetyl-CoA. Pyruvate + CoA + NAD+ <=> Acetyl-CoA + CO2 + NADH + H+ (R00209, EC 1.2.1.104). Catalysed by pyruvate dehydrogenase E1 component subunit alpha: pdhA (KZ699_05555); pyruvate dehydrogenase E1 component subunit beta: KZ699_05560; dihydrolipoyl dehydrogenase: lpdA; pyruvate dehydrogenase E2 component (dihydrolipoyllysine-residue acetyltransferase): KZ699_05570.
* Butanoyl-CoA => Crotonoyl-CoA. Butanoyl-CoA + FAD <=> FADH2 + Crotonoyl-CoA (R01175, EC 1.3.8.1). Catalysed by butyryl-CoA dehydrogenase: KZ699_17500.
* (S)-3-Hydroxybutanoyl-CoA <=> Acetoacetyl-CoA. (S)-3-Hydroxybutanoyl-CoA + NADP+ <=> Acetoacetyl-CoA + NADPH + H+ (R01976, EC 1.1.1.157). Catalysed by 3-hydroxybutyryl-CoA dehydrogenase: KZ699_18050.
* 2-Oxoglutarate => Succinyl-CoA. 2-Oxoglutarate + CoA + NAD+ <=> Succinyl-CoA + CO2 + NADH + H+ (R08549, EC 1.2.1.105). Catalysed by 2-oxoglutarate dehydrogenase E1 component: KZ699_11785; dihydrolipoyl dehydrogenase: lpdA; 2-oxoglutarate dehydrogenase E2 component (dihydrolipoamide succinyltransferase): odhB.
* alpha-D-Glucose 6-phosphate <=> beta-D-Fructose 6-phosphate (R02740, EC 5.3.1.9). Catalysed by glucose-6-phosphate isomerase: pgi.
* L-Serine => Ammonia + Pyruvate. L-Serine <=> Pyruvate + Ammonia (R00220, EC 4.3.1.17, 4.3.1.19). Catalysed by L-serine dehydratase: KZ699_07205; threonine dehydratase: ilvA (KZ699_04620), KZ699_12275, eutB (KZ699_23830).
* Formate => CO2. Formate + NAD+ <=> H+ + CO2 + NADH (R00519, EC 1.17.1.9). Catalysed by formate dehydrogenase major subunit: fdhF (KZ699_23530); formate dehydrogenase iron-sulfur subunit: KZ699_23525; formate dehydrogenase subunit delta: KZ699_23535; formate dehydrogenase subunit gamma: KZ699_23520.
* D-Gluconic acid => 6-Phospho-D-gluconate. ATP + D-Gluconic acid <=> ADP + 6-Phospho-D-gluconate (R01737, EC 2.7.1.12). Catalysed by gluconokinase: KZ699_13705.
* Formaldehyde => Formate. S-Formylglutathione + H2O <=> Formate + Glutathione (R00527, EC 3.1.2.12). Catalysed by S-formylglutathione hydrolase: fghA (KZ699_05790).
* Formaldehyde => Formate. Formaldehyde + NAD+ + H2O <=> Formate + NADH + H+ (R00604, EC 1.2.1.46). Catalysed by glutathione-independent formaldehyde dehydrogenase: fdhA (KZ699_06290).
* Formaldehyde => Formate. Glutathione + Formaldehyde <=> S-(Hydroxymethyl)glutathione (R06982, EC 4.4.1.22). Catalysed by S-(hydroxymethyl)glutathione synthase: gfa (KZ699_16490).
* Formaldehyde => Formate. S-(Hydroxymethyl)glutathione + NAD+ <=> S-Formylglutathione + NADH + H+ (R06983, EC 1.1.1.284). Catalysed by S-(hydroxymethyl)glutathione dehydrogenase / alcohol dehydrogenase: KZ699_06790, KZ699_16495.
* D-Glucono-1,5-lactone => D-Gluconic acid. D-Glucono-1,5-lactone + H2O <=> D-Gluconic acid (R01519, EC 3.1.1.17). Catalysed by gluconolactonase: KZ699_20485.

## Modules complete in this genome
* Serine biosynthesis, glycerate-3P => serine (M00020)
* Cysteine biosynthesis, serine => cysteine (M00021)
* Citrate cycle, first carbon oxidation, oxaloacetate => 2-oxoglutarate (M00010)
* Citrate cycle, second carbon oxidation, 2-oxoglutarate => oxaloacetate (M00011)
* Glyoxylate cycle (M00012)
* Glycolysis, core module involving three-carbon compounds (M00002)
* Pentose phosphate pathway (Pentose phosphate cycle) (M00004)
* PRPP biosynthesis, ribose-5P => PRPP (M00005)
* Pentose phosphate pathway, oxidative phase, glucose-6P => ribulose-5P (M00006)
* Pentose phosphate pathway, non-oxidative phase, fructose-6P => ribose-5P (M00007)
* Entner-Doudoroff pathway, glucose-6P => glyceraldehyde-3P + pyruvate (M00008)
* Citrate cycle (TCA cycle, Krebs cycle) (M00009)
* Propanoyl-CoA metabolism, propanoyl-CoA => succinyl-CoA (M00741)
* Glycine cleavage system (M00621)
* Pyruvate oxidation, pyruvate => acetyl-CoA (M00307)
* CAM (Crassulacean acid metabolism), light (M00169)
